Organism: Rattus norvegicus
Category: Metabolic

Description
A triglyceride (TG, triacylglycerol, TAG, or triacylglyceride) is an ester derived from glycerol and three fatty acids. Triglycerides are the main constituents of body fat in humans and other animals, as well as vegetable fat. They are also present in the blood to enable the bidirectional transference of adipose fat and blood glucose from the liver, and are a major component of human skin oils (Wikipedia). De novo biosynthesis of triglycerides is also known as the phosphatidic acid pathway, and it is mainly associated with the liver and adipose tissue. All membrane-localized enzymes are coloured dark green in the image. First, dihydroxyacetone phosphate (or glycerone phosphate) from glycolysis is used by the cytosolic enzyme glycerol-3-phosphate dehydrogenase [NAD(+)] to synthesize sn-glycerol 3-phosphate. Second, the mitochondrial outer membrane enzyme glycerol-3-phosphate acyltransferase esterifies an acyl-group to the sn-1 position of sn-glycerol 3-phosphate to form 1-acyl-sn-glycerol 3-phosphate (lysophosphatidic acid or LPA). The next three steps are localized to the endoplasmic reticulum membrane. The enzyme 1-acyl-sn-glycerol-3-phosphate acyltransferase converts LPA into phosphatidic acid (1,2-diacyl-sn-glycerol 3-phosphate) by esterifying an acyl-group to the sn-2 position of the glycerol backbone. Next, magnesium-dependent phosphatidate phosphatase catalyzes the conversion of phosphatidic acid into diacylglycerol. Last, the enzyme diacylglycerol O-acyltransferase synthesizes triacylglycerol from diacylglycerol and a fatty acyl-CoA.

Proteins
Glycerol-3-phosphate dehydrogenase [NAD(+)] (Gpd1l, D3ZAP9); Glycerol-3-phosphate acyltransferase 2, mitochondrial (Gpat2, D3ZI76); 1-acylglycerol-3-phosphate O-acyltransferase 1; Lipin 2; Diacylglycerol O-acyltransferase 1 (Dgat1, Q9ERM3)

Metabolites
Coenzyme A; DG(14:1(9Z)/18:1(9Z)/0:0); Dihydroxyacetone phosphate; Glycerol 3-phosphate; Hydrogen Ion; LPA(14:1(9Z)/0:0); Myristoleoyl-CoA; NAD; NADH; Nervonoyl-CoA; Oleoyl-CoA; PA(14:1(9Z)/18:1(9Z)); Phosphate; TG(14:1(9Z)/18:1(9Z)/24:1(15Z)); Water

Reactions
1. NADH + Dihydroxyacetone phosphate + Hydrogen Ion => NAD + Glycerol 3-phosphate; enzyme: Glycerol-3-phosphate dehydrogenase [NAD(+)], cytoplasmic (Gpd1l)
2. Myristoleoyl-CoA + Glycerol 3-phosphate => Coenzyme A + LPA(14:1(9Z)/0:0); enzyme: Glycerol-3-phosphate acyltransferase 2, mitochondrial (Gpat2)
3. Transport: LPA(14:1(9Z)/0:0) [Mitochondrial Outer Membrane] => LPA(14:1(9Z)/0:0) [Endoplasmic Reticulum Membrane]
4. Oleoyl-CoA + LPA(14:1(9Z)/0:0) => Coenzyme A + PA(14:1(9Z)/18:1(9Z)); enzyme: 1-acylglycerol-3-phosphate O-acyltransferase 1
5. Water + PA(14:1(9Z)/18:1(9Z)) => DG(14:1(9Z)/18:1(9Z)/0:0) + Phosphate; enzyme: Lipin 2
6. Nervonoyl-CoA + DG(14:1(9Z)/18:1(9Z)/0:0) => Coenzyme A + TG(14:1(9Z)/18:1(9Z)/24:1(15Z)); enzyme: Diacylglycerol O-acyltransferase (Dgat1)

Linked pathways
Glycolysis via Dihydroxyacetone phosphate

Pathway: De Novo Triacylglycerol Biosynthesis TG(14:1(9Z)/18:1(9Z)/24:1(15Z)) (SMP0088524, PW089543)